Path2Models BMID000000142444: Fructose and mannose metabolism
Organism: Alcanivorax dieselolei (strain DSM 16502 / CGMCC 1.3690 / B-5)
7 reactions and 4 genes.
The model assigns no subsystems; reactions are grouped by the KEGG pathway of their KEGG reaction, so a group may be only a fragment of its pathway. Arrows are two-way because the pipeline did not curate directions.

1. D-fructose-1,6-bisphosphate D-glyceraldehyde-3-phosphate-lyase (glycerone-phosphate-forming) (MNXR2184_i), EC 4.1.2.13
   D-fructofuranose 1,6-bisphosphate(4-) ⇌ D-glyceraldehyde 3-phosphate + glycerone phosphate  (intracellular)
   Genes: B5T_00266
   KEGG R01068, R01070

2. D-glyceraldehyde-3-phosphate aldose-ketose-isomerase (MNXR5115_i), EC 5.3.1.1
   glycerone phosphate ⇌ D-glyceraldehyde 3-phosphate  (intracellular)
   Genes: B5T_03862
   KEGG R01015

3. D-Fructose 1-phosphate D-glyceraldehyde-3-phosphate-lyase (MNXR2185_i), EC 4.1.2.13
   D-glyceraldehyde + glycerone phosphate ⇌ D-fructofuranose 1-phosphate(2-)  (intracellular)
   Genes: B5T_00266
   KEGG R02568

4. ATP:D-fructose-6-phosphate 1-phosphotransferase (MNXR39694_i), EC 2.7.1.11
   H(+) + D-fructofuranose 1,6-bisphosphate(4-) + ADP ⇌ ATP + beta-D-fructofuranose 6-phosphate(2-)  (intracellular)
   Genes: B5T_01043
   KEGG R00756, R04779

5. D-Fructose-1,6-bisphosphate 1-phosphohydrolase (MNXR39683_i), EC 3.1.3.11
   H2O + D-fructofuranose 1,6-bisphosphate(4-) ⇌ beta-D-fructofuranose 6-phosphate(2-) + phosphate  (intracellular)
   Genes: B5T_01043
   KEGG R00762, R04780

6. diphosphate:D-fructose-6-phosphate 1-phosphotransferase (MNXR39690_i), EC 2.7.1.90
   H(+) + D-fructofuranose 1,6-bisphosphate(4-) + phosphate ⇌ diphosphate(3-) + beta-D-fructofuranose 6-phosphate(2-)  (intracellular)
   Genes: B5T_01043
   KEGG R00764, R02073

7. D-mannose 6-phosphate 1,6-phosphomutase (MNXR4351_i), EC 5.4.2.8
   alpha-D-mannose 1-phosphate(2-) ⇌ D-mannopyranose 6-phosphate(2-)  (intracellular)
   Genes: B5T_01749
   KEGG R01818